Model Exported from COBRA Toolbox (kolavarria/anaerobic_PHB), a genome-scale metabolic model of an organism or community that the file does not name: subsystems with one or two reactions
The model file names no subsystems; reactions are grouped by the subsystem or pathway that their identifiers have in BiGG, VMH, KEGG or MetaCyc, so a group may be only a fragment of its pathway.

1. Phosphoenolpyruvate carboxylase
   H2O + Phosphoenolpyruvate + CO2 -> H+ + Phosphate + Oxaloacetate  (cytoplasm)
Subsystem: Pyruvate metabolism/TCA Reactions

1. Isocitrate lyase, EC 4.1.3.1
   Isocitrate -> Succinate + Glyoxylate  (cytoplasm)
2. Malate synthase, EC 2.3.3.9
   H2O + Acetyl-CoA + Glyoxylate -> H+ + CoA + mal-L  (cytoplasm)
Subsystem: Anaplerotic Reactions

1. Pyruvate formate lyase, EC 2.3.1.54
   Pyruvate + CoA -> Acetyl-CoA + Formate  (cytoplasm)
2. Acetyl-CoA synthetase, EC 6.2.1.1
   ATP C10H12N5O13P3 + CoA + Acetate -> Acetyl-CoA + Diphosphate + AMP C10H12N5O7P  (cytoplasm)
Subsystem: Pyruvate metabolism

1. ATP maintenance requirement, EC 3.6.1.15, 3.6.1.3, 3.6.1.5
   ATP C10H12N5O13P3 + H2O -> ADP C10H12N5O10P2 + H+ + Phosphate  (cytoplasm)
Subsystem: Biomass and maintenance functions